# Biotin metabolism - Variovorax sp. EBFNA2
KEGG pathway vae00780
Organism: Variovorax sp. EBFNA2 (Prokaryotes > Bacteria > Betaproteobacteria > Variovorax)
Projected from a reference pathway through KEGG orthologs, so not all of it need apply to this organism.
Only part of this genome's gene assignments is listed here.
Class: Metabolism > Metabolism of cofactors and vitamins

Biotin (vitamin H or vitamin B7) is the essential cofactor of biotin-dependent carboxylases, such as pyruvate carboxylase and acetyl-CoA carboxylase. Mammals cannot synthesize biotin, while in bacteria, fungi, and plants it is synthesized from pimelate thioester through different pathways. In E. coli and many organisms, pimelate thioester is derived from malonyl-ACP. The pathway starts with the methylation to malonyl-ACP methyl ester, followed by the fatty acid chain elongation cycle to form pimeloyl-ACP methyl ester, which is then demethylated to form pimeloyl-ACP. Pimeloyl-ACP is converted to biotin through the final four steps in the biotin bicyclic ring assembly, which are conserved among biotin-producing organisms. In B. subtilis, biotin is derived from pimeloyl-ACP formed by oxidative cleavage of long-chain acyl-ACPs. Some bacteria synthesize biotin from pimeloyl-CoA derived from pimelate. Biotin is covalently attached to biotin-dependent carboxylase by biotin protein ligase, also known as holocarboxylase synthase in mammals, to form an active holocarboxylase. After degradation of the biotinylated carboxylase into biocytin, it is further degraded by biotinidase to release free biotin, which is recycled in holocarboxylase synthesis. Biotin is catabolized by beta-oxidation of the valeric acid side chain or oxidation of sulfur in the heterocyclic ring.

## Biotin biosynthesis, pimeloyl-ACP/CoA => biotin (module M00123, complete in this genome)
1. Pimeloyl-[acyl-carrier protein] => 8-Amino-7-oxononanoate. Pimeloyl-[acyl-carrier protein] + L-Alanine <=> 8-Amino-7-oxononanoate + Acyl-carrier protein + CO2 (R10124, EC 2.3.1.47). Catalysed by 8-amino-7-oxononanoate synthase: bioF (RZE79_14685).
2. New starting compound: Pimeloyl-CoA => 8-Amino-7-oxononanoate. Pimeloyl-CoA + L-Alanine <=> 8-Amino-7-oxononanoate + CoA + CO2 (R03210, EC 2.3.1.47). Catalysed by 8-amino-7-oxononanoate synthase: bioF.
3. 8-Amino-7-oxononanoate => 7,8-Diaminononanoate. Reaction R03231.
4. 7,8-Diaminononanoate => Dethiobiotin. ATP + 7,8-Diaminononanoate + CO2 <=> ADP + Orthophosphate + Dethiobiotin (R03182, EC 6.3.3.3). Catalysed by dethiobiotin synthetase: RZE79_22925.
5. Dethiobiotin => Biotin. Dethiobiotin + Sulfur donor + 2 S-Adenosyl-L-methionine + 2 e- + 2 H+ <=> Biotin + 2 L-Methionine + 2 5'-Deoxyadenosine (R01078, EC 2.8.1.6). Catalysed by biotin synthase: bioB (RZE79_18950).

## Pimeloyl-ACP biosynthesis, BioC-BioH pathway, malonyl-ACP => pimeloyl-ACP (module M00572, partly present)
1. Malonyl-[acyl-carrier protein] => Malonyl-[acp] methyl ester. Reaction R09543.
2. Malonyl-[acp] methyl ester => 3-Ketoglutaryl-[acp] methyl ester. Malonyl-[acp] methyl ester + Malonyl-[acyl-carrier protein] <=> 3-Ketoglutaryl-[acp] methyl ester + CO2 + Acyl-carrier protein (R10115, EC 2.3.1.179, 2.3.1.41). Catalysed by 3-oxoacyl-[acyl-carrier-protein] synthase I: RZE79_01590, fabB (RZE79_08335), RZE79_11535; 3-oxoacyl-[acyl-carrier-protein] synthase II: RZE79_00170, RZE79_11010, fabF (RZE79_23850).
3. 3-Ketoglutaryl-[acp] methyl ester => 3-Hydroxyglutaryl-[acp] methyl ester. 3-Ketoglutaryl-[acp] methyl ester + NADPH + H+ <=> 3-Hydroxyglutaryl-[acp] methyl ester + NADP+ (R10116, EC 1.1.1.100). Catalysed by 3-oxoacyl-[acyl-carrier protein] reductase: RZE79_06295, RZE79_10305, RZE79_11660, fabG (RZE79_15540), RZE79_23175, RZE79_23225, fabG (RZE79_23860), RZE79_28915.
4. 3-Hydroxyglutaryl-[acp] methyl ester => Enoylglutaryl-[acp] methyl ester. 3-Hydroxyglutaryl-[acp] methyl ester <=> Enoylglutaryl-[acp] methyl ester + H2O (R10117, EC 4.2.1.59). Catalysed by 3-hydroxyacyl-[acyl-carrier-protein] dehydratase: fabZ (RZE79_14325).
5. Enoylglutaryl-[acp] methyl ester => Glutaryl-[acp] methyl ester. Enoylglutaryl-[acp] methyl ester + NADPH + H+ <=> Glutaryl-[acp] methyl ester + NADP+ (R10118, EC 1.3.1.10). Catalysed by enoyl-[acyl-carrier protein] reductase I: fabI (RZE79_15845).
6. Glutaryl-[acp] methyl ester => 3-Ketopimeloyl-[acp] methyl ester. Glutaryl-[acp] methyl ester + Malonyl-[acyl-carrier protein] <=> 3-Ketopimeloyl-[acp] methyl ester + CO2 + Acyl-carrier protein (R10119, EC 2.3.1.179, 2.3.1.41). Catalysed by 3-oxoacyl-[acyl-carrier-protein] synthase I: RZE79_01590, fabB, RZE79_11535; 3-oxoacyl-[acyl-carrier-protein] synthase II: RZE79_00170, RZE79_11010, fabF.
7. 3-Ketopimeloyl-[acp] methyl ester => 3-Hydroxypimeloyl-[acp] methyl ester. 3-Ketopimeloyl-[acp] methyl ester + NADPH + H+ <=> 3-Hydroxypimeloyl-[acp] methyl ester + NADP+ (R10120, EC 1.1.1.100). Catalysed by 3-oxoacyl-[acyl-carrier protein] reductase: RZE79_06295, RZE79_10305, RZE79_11660, fabG, RZE79_23175, RZE79_23225, RZE79_28915.
8. 3-Hydroxypimeloyl-[acp] methyl ester => Enoylpimeloyl-[acp] methyl ester. 3-Hydroxypimeloyl-[acp] methyl ester <=> Enoylpimeloyl-[acp] methyl ester + H2O (R10121, EC 4.2.1.59). Catalysed by 3-hydroxyacyl-[acyl-carrier-protein] dehydratase: fabZ.
9. Enoylpimeloyl-[acp] methyl ester => Pimeloyl-[acyl-carrier protein] methyl ester. Enoylpimeloyl-[acp] methyl ester + NADPH + H+ <=> Pimeloyl-[acyl-carrier protein] methyl ester + NADP+ (R10122, EC 1.3.1.10). Catalysed by enoyl-[acyl-carrier protein] reductase I: fabI.
10. Pimeloyl-[acyl-carrier protein] methyl ester => Pimeloyl-[acyl-carrier protein]. Reaction R09725.

## Further reactions
* 8-Amino-7-(carboxyamino)nonanoate => Dethiobiotin. 8-Amino-7-(carboxyamino)nonanoate + ATP <=> Dethiobiotin + ADP + Orthophosphate (R12934, EC 6.3.3.3). Catalysed by dethiobiotin synthetase: RZE79_22925.

## Modules complete in this genome
* Biotin biosynthesis, pimeloyl-ACP/CoA => biotin (M00123)
